One subsystem of bin1 (pavan-kumar-s/community_modelling), a genome-scale metabolic model of an organism or community that the file does not name: 3 reactions and 2 genes.

1. L-glutamine:D-fructose-6-phosphate isomerase (deaminating), EC 2.6.1.16, 5.3.1.19
   L-Glutamine + D-fructose-6-phosphate <-> L-Glutamate + D-Glucosamine phosphate  (cytosol)
   Genes: NODE_11_261637_259811

2. L-glutamine:D-fructose-6-phosphate isomerase (deaminating), EC 2.6.1.16, 5.3.1.19
   L-Glutamine + 6-O-phosphonato-beta-D-fructofuranose <-> L-Glutamate + D-Glucosamine phosphate  (cytosol)
   Genes: NODE_11_261637_259811

3. D-Glucosamine 1-phosphate 1,6-phosphomutase, EC 5.4.2.10
   D-Glucosamine1-phosphate <-> D-Glucosamine phosphate  (cytosol)
   Genes: NODE_2_706353_705019

Genes: NODE_11_261637_259811, NODE_2_706353_705019

Subsystem: CMP-legionaminate biosynthesis I